An_curated_Aniger (rpazuki/Organisms-Of-Interest): Reactions with no subsystem (part 4 of 8)
Organism: an organism or community that the file does not name
1493 reactions and 1153 genes.

496. Purine nucleosidase/purine nucleoside hydrolase (r467), EC 3.2.2.1
   Guanosine + H2O => Guanine + D-Ribose  (cytoplasm)
   Genes: 55818

497. D-Ribose reductase (r158), EC 1.1.1.21
   NADPH + D-Ribose <=> NADP+ + Ribitol  (cytoplasm)
   Genes: 46249 or 53686

498. Ribitol dehydrogenase (r159), EC 1.1.1.56
   NAD+ + Ribitol <=> NADH + D-Ribulose  (cytoplasm)
   Genes: 39027 or 192184 or 42574 or xdhA or ladA or ladB

499. Ribitol dehydrogenase (r160), EC 1.1.1.56
   NADP+ + Ribitol <=> NADPH + D-Ribulose  (cytoplasm)
   Genes: 39027 or 192184 or 42574

500. Ribulokinase (r161), EC 2.7.1.47
   ATP + D-Ribulose => ADP + D-Ribulose 5-phosphate  (cytoplasm)
   Genes: 53716

501. Ribulose reductase (r162)
   NADPH + D-Ribulose <=> D-Arabitol + NADP+  (cytoplasm)
   Genes: 1142460

502. Aldehyde reductase (r151), EC 1.1.1.21
   D-Arabinose + NADPH <=> D-Arabitol + NADP+  (cytoplasm)
   Genes: 46249 or 53686

503. D-arabitol dehydrogenase (r153), EC 1.1.1.11
   D-Arabitol + NADP+ <=> NADPH + D-Xylulose  (cytoplasm)
   Genes: gld2

504. D-Xylulose reductase (xylitol dehydrogenase) (r149a), EC 1.1.1.9
   NAD+ + Xylitol <=> NADH + D-Xylulose  (cytoplasm)
   Genes: ladB or sdhA or xdhA or ladA

505. Xylulose kinase (r154), EC 2.7.1.17
   ATP + D-Xylulose => ADP + D-Xylulose 5-phosphate  (cytoplasm)
   Genes: xkiA

506. Ribulose reductase (NAD) (r162b)
   NADH + D-Ribulose <=> D-Arabitol + NAD+  (cytoplasm)

507. Inosine kinase (r533), EC 2.7.1.73
   ATP + Guanosine => ADP + GMP  (cytoplasm)

508. DNA-directed DNA polymerase (DNApolym), EC 2.7.7.7
   11.019 ATP + 0.794 dAMP + 0.826 dCMP + 0.826 dGMP + 0.794 dTMP + 7.778 H2O => 11.019 ADP + Deoxyribonucleic acid + 11.019 Orthophosphate  (cytoplasm)
   Genes: (1147632 and 1148454 and 1147633) or 1148457 or 206569 or 173303 or 213157 or 176678 or 179102 or 179788 or 184522 or 210383 or 53636

509. Ribonucleotide reductase, small subunit (alt), beta chain (r493), EC 1.17.4.1
   CDP + Reduced thioredoxin => dCDP + H2O + Oxidized thioredoxin  (cytoplasm)
   Genes: 1126165 and 1116400

510. Nucleoside-diphosphate kinase (r496), EC 2.7.4.6
   ATP + dCDP <=> ADP + dCTP  (cytoplasm)
   Genes: 212435

511. Nucleoside-phosphate kinase/ATP:UMP-CMP phosphotransferase/cytidylate kinase (r497), EC 2.7.4.14
   ATP + dCMP <=> ADP + dCDP  (cytoplasm)
   Genes: 50815

512. Ribonucleotide reductase, small subunit (alt), beta chain (r494), EC 1.17.4.1
   Reduced thioredoxin + UDP => dUDP + H2O + Oxidized thioredoxin  (cytoplasm)
   Genes: 1126165 and 1116400

513. Nucleoside-diphosphate kinase (r498), EC 2.7.4.6
   ATP + dUDP <=> ADP + dUTP  (cytoplasm)
   Genes: 212435

514. dUTP pyrophosphatase (dUTPase) (r506), EC 3.6.1.23
   dUTP + H2O => dUMP + Pyrophosphate  (cytoplasm)
   Genes: 172313

515. Thymidylate synthase (r495), EC 2.1.1.45
   dUMP + 5,10-Methylenetetrahydrofolate => 7,8-Dihydrofolate + dTMP  (cytoplasm)
   Genes: 49219

516. dTMP kinase/thymidylate kinase (r500), EC 2.7.4.9
   ATP + dTMP <=> ADP + dTDP  (cytoplasm)
   Genes: 56895

517. Nucleoside-diphosphate kinase (r501), EC 2.7.4.6
   ATP + dTDP <=> ADP + dTTP  (cytoplasm)
   Genes: 212435

518. 5'-nucleotidase (r520), EC 3.1.3.5
   dTMP + H2O => Thymidine + Orthophosphate  (cytoplasm)
   Genes: 128775

519. Uridylate kinase (r499), EC 2.7.4.9
   ATP + dUMP <=> ADP + dUDP  (cytoplasm)
   Genes: 56895

520. 5'-nucleotidase (r518), EC 3.1.3.5
   dUMP + H2O => Deoxyuridine + Orthophosphate  (cytoplasm)
   Genes: 128775

521. choline sulfotransferase (r904), EC 2.8.2.6
   Choline + 3'-Phosphoadenylyl sulfate <=> Choline sulfate + Intracellular protons + Adenosine 3',5'-bisphosphate  (cytoplasm)

522. Choline sulphatase (r903), EC 3.1.6.6
   Choline sulfate + Intracellular protons + H2O <=> Choline + Sulfate  (cytoplasm)
   Genes: 55721

523. Nitrite reductase (r907), EC 1.7.1.4
   Intracellular protons + Nitrite + 3 NADPH => 2 H2O + 3 NADP+ + Ammonium  (cytoplasm)
   Genes: 1189115

524. Non enzymatic reaction (r908)
   Ammonium <=> Intracellular protons + Ammonia  (cytoplasm)

525. Porphobilinogen deaminase (r2015), EC 2.5.1.61
   4 Intracellular protons + H2O + 4 Porphobilinogen => Preuroporphyrinogen; Hydroxymethylbilane + 4 Ammonium  (cytoplasm)
   Genes: 1226318 or 1117689

526. Uroporphyrinogen III synthase (r2016), EC 4.2.1.75
   Preuroporphyrinogen; Hydroxymethylbilane => H2O + Uroporphyrinogen III  (cytoplasm)
   Genes: 1180582

527. Uroporphyrinogen-III C-methyltransferase (r2017), EC 2.1.1.107
   2 S-Adenosyl-L-methionine + Uroporphyrinogen III => Precorrin-2 + 2 S-Adenosyl-L-homocysteine  (cytoplasm)
   Genes: 1184229 and 1112683

528. Precorrin-2 dehydrogenase (r2018), EC 1.3.1.76
   NAD+ + Precorrin-2 => NADH + Sirohydrochlorin  (cytoplasm)
   Genes: 1184229 and 1112683

529. Sirohydrochlorin ferrochelatase (r2850), EC 4.99.1.4
   Fe2+ + Sirohydrochlorin => 2 Intracellular protons + Siroheme  (cytoplasm)
   Genes: 1112683 and 1184229

530. Iron release from coprogen B (r2037)
   Coprogen B with iron bound + 3 Intracellular protons => Coprogen B without iron bound + Fe3+  (cytoplasm)
   Genes: 1093088

531. Conversion of iron3 to iron2 (r2842)
   Fe3+ => Fe2+  (cytoplasm)

532. Remove? - Taurine deaminase (r2043)
   Intracellular protons + H2O + Taurine => Isethionic acid + Ammonium  (cytoplasm)

533. Polyphosphate kinase (r2112)
   ATP + Intracellular protons => ADP + Polyphosphate  (cytoplasm)
   Genes: 1208872

534. Polyphosphate breakdown (r2188)
   H2O + Polyphosphate => Intracellular protons + Orthophosphate  (cytoplasm)

535. Superoxide dismutase (r2181), EC 1.15.1.1
   Intracellular protons + Superoxide => Hydrogen peroxide + Oxygen  (cytoplasm)
   Genes: Cu/Zn-SOD

536. Thiamine thiazole synthase (r2323)
   Glycine + 2 Intracellular protons + NAD+ + thiA protein (unused) => ADP-5-ethyl-4-methylthiazole-2-carboxylate + 3 H2O + Nicotinamide + thiA protein (used)  (cytoplasm)
   Genes: thiA

537. Unknown hydrolase (r2324)
   ADP-5-ethyl-4-methylthiazole-2-carboxylate + H2O => AMP + CO2 + 5-(2-Hydroxyethyl)-4-methylthiazole phosphate; 4-Methyl-5-(2-phosphooxyethyl)thiazole  (cytoplasm)

538. Thiamin phosphate synthase (r2326), EC 2.5.1.3
   Intracellular protons + 4-amino-2-methyl-5-phosphooxymethylpyrimidine + 5-(2-Hydroxyethyl)-4-methylthiazole phosphate; 4-Methyl-5-(2-phosphooxyethyl)thiazole => Orthophosphate + Thiamine monophosphate  (cytoplasm)
   Genes: 1119317

539. Thiamin phosphatase (r2327)
   H2O + Thiamine monophosphate => Orthophosphate + Thiamine  (cytoplasm)

540. Thiaminpyrophosphokinase (r2322), EC 2.7.6.2
   ATP + Thiamine => AMP + Thiamin pyrophosphate  (cytoplasm)
   Genes: thiP

541. Nicotinamidase (r546), EC 3.5.1.19
   H2O + Nicotinamide => Ammonia + Nicotinate  (cytoplasm)
   Genes: 48305

542. Nicotinate phosphoribosyltransferase (r547), EC 2.4.2.11
   Nicotinate + 5-Phospho-alpha-D-ribose 1-diphosphate => Nicotinate D-ribonucleotide + Pyrophosphate  (cytoplasm)
   Genes: 50290

543. 5'-nucleotidase (r558), EC 3.1.3.5
   H2O + Nicotinate D-ribonucleotide => Nicotinate D-ribonucleoside + Orthophosphate  (cytoplasm)
   Genes: 128775

544. NMN nucleosidase (r557), EC 3.2.2.14
   H2O + Nicotinamide D-ribonucleotide <=> Nicotinamide + D-Ribose 5-phosphate  (cytoplasm)

545. pyridoxal 5-phosphate synthase (r2347), EC 4.3.3.6
   L-Glutamine + D-Ribose 5-phosphate + Glycerone phosphate => L-Glutamate + 3 H2O + Orthophosphate + Pyridoxal 5-phosphate  (cytoplasm)
   Genes: 1163562 and 1146422

546. Histidinol-phosphate aminotransferase (r323), EC 2.6.1.9
   L-Glutamate + 3-(Imidazol-4-yl)-2-oxopropyl phosphate <=> 2-Oxoglutarate + L-Histidinol phosphate  (cytoplasm)
   Genes: 171507

547. Homocitrate synthase (r341), EC 2.3.3.14
   Acetyl coenzyme A + 2-Oxoglutarate + H2O => CoA + (R)-2-Hydroxybutane-1,2,4-tricarboxylate  (cytoplasm)
   Genes: 1126876

548. 2-aminoadipate transaminase (r346), EC 2.6.1.39
   2-Oxoadipate + L-Glutamate <=> 2-Oxoglutarate + 2-aminoadipate  (cytoplasm)
   Genes: 1158487

549. Saccharopine dehydrogenase (NAD+, L-lysine forming) (r350), EC 1.5.1.7
   H2O + NAD+ + Saccharopine (mitochondrial) <=> 2-Oxoglutarate + L-Lysine + NADH  (cytoplasm)
   Genes: 207003

550. Phenylalanine:alpha-ketoglutarate aminotransferase (r378), EC 2.6.1.1
   L-Glutamate + Phenylpyruvate <=> 2-Oxoglutarate + L-Phenylalanine  (cytoplasm)
   Genes: 141281 or 45764 or 214397 or 214270 or 50187 or 186098 or 56390

551. Tyrosine transaminase (r380), EC 2.6.1.5
   3-(4-Hydroxyphenyl)pyruvate + L-Glutamate <=> 2-Oxoglutarate + L-Tyrosine  (cytoplasm)
   Genes: 1158487

552. Xanthine dioxygenase (r2645), EC 1.14.11.48
   2-Oxoglutarate + Oxygen + Xanthine => CO2 + Succinate + Uric acid  (cytoplasm)
   Genes: 1182902

553. tyrosine O-prenyltransferase (r3000), EC 2.5.1.122
   Dimethylallyl diphosphate + L-Tyrosine => 4-O-dimethylallyl-L-tyrosine + Pyrophosphate  (cytoplasm)
   Genes: TyrPT

554. Aminoacyl-tRNA synthetase (Tyr) (r2414)
   ATP + Aminoacyl-tRNA (Tyr) + L-Tyrosine => Aminoacyl-tRNA (Tyr) loaded + AMP + Pyrophosphate  (cytoplasm)
   Genes: 1110822

555. Non-ribosomal peptide synthase (r2671)
   L-Phenylalanine + L-Tyrosine + 2 L-Valine => 4 H2O + cyclo-(VVFY)  (cytoplasm)
   Genes: npsE

556. Catalase-peroxidase (r1278), EC 1.11.1.21
   Oxygen + L-Phenylalanine => CO2 + H2O + 2-Phenylacetamide  (cytoplasm)

557. amidase (r1277), EC 3.5.1.4
   H2O + 2-Phenylacetamide => Ammonia + Phenylacetate  (cytoplasm)
   Genes: 40014 or amdS

558. Phenylacetaldehyde dehydrogenase (r387), EC 1.2.1.39
   H2O + NAD+ + Phenylacetaldehyde <=> NADH + Phenylacetate  (cytoplasm)
   Genes: 175251

559. Phenylacetate 2-hydroxylase (r388), EC 1.14.13.-
   NADPH + Oxygen + Phenylacetate => 2-Hydroxyphenylacetic acid + H2O + NADP+  (cytoplasm)
   Genes: 1124065

560. 2-Phenylacetate 5-hydroxylase (r389)
   2-Hydroxyphenylacetic acid + NADPH + Oxygen => H2O + Homogentisate + NADP+  (cytoplasm)
   Genes: 1147226

561. Homogentisate oxygenase (r390), EC 1.13.11.5
   Homogentisate + Oxygen => 4-Maleylacetoacetate  (cytoplasm)
   Genes: 178499 or 1096325

562. Maleylacetoacetate isomerase (r391), EC 5.2.1.2
   4-Maleylacetoacetate <=> 4-Fumarylacetoacetate  (cytoplasm)
   Genes: 180792 or 1187762

563. Fumarylacetoacetase (r392), EC 3.7.1.2
   4-Fumarylacetoacetate + H2O => Acetoacetate + Fumarate  (cytoplasm)
   Genes: 37286 or 1127500

564. Acetoacetyl-CoA synthetase (r672), EC 6.2.1.16
   Acetoacetate + ATP + CoA => Acetoacetyl coenzyme A + ADP + Orthophosphate  (cytoplasm)
   Genes: aacs

565. 3-hydroxy-3-methylglutaryl coenzyme A synthase (r861), EC 2.3.3.10
   Acetoacetyl coenzyme A + Acetyl coenzyme A + H2O <=> CoA + (S)-3-Hydroxy-3-methylglutaryl-CoA  (cytoplasm)
   Genes: 55566 or 56215

566. 3-hydroxy-3-methylglutaryl-coenzyme A (HMG-CoA) reductase isozyme (r862), EC 1.1.1.34
   (S)-3-Hydroxy-3-methylglutaryl-CoA + 2 NADPH <=> CoA + (R)-Mevalonate + 2 NADP+  (cytoplasm)
   Genes: 213343 or 1212963 or 188317 or 44946

567. Mevalonate kinase (r863), EC 2.7.1.36
   ATP + (R)-Mevalonate => ADP + (R)-5-Phosphomevalonate  (cytoplasm)
   Genes: 1187160

568. Phosphomevalonate kinase (r864), EC 2.7.4.2
   ATP + (R)-5-Phosphomevalonate => ADP + (R)-5-Diphosphomevalonate  (cytoplasm)
   Genes: 211137

569. Diphosphomevalonate decarboxylase (r865), EC 4.1.1.33
   ATP + (R)-5-Diphosphomevalonate => ADP + CO2 + Isopentenyl diphosphate + Orthophosphate  (cytoplasm)
   Genes: 1094131

570. Isopentenyl diphosphate:dimethylallyl diphosphate isomerase (IPP isomerase) (r866), EC 5.3.3.2
   Isopentenyl diphosphate <=> Dimethylallyl diphosphate  (cytoplasm)
   Genes: 52621

571. Prenyltransferase (r867), EC 2.5.1.1
   Dimethylallyl diphosphate + Isopentenyl diphosphate => Geranyl diphosphate + Pyrophosphate  (cytoplasm)
   Genes: 38877

572. Farnesyl diphosphate synthetase (FPP synthetase) (r868), EC 2.5.1.10
   Geranyl diphosphate + Isopentenyl diphosphate => trans,trans-Farnesyl diphosphate + Pyrophosphate  (cytoplasm)
   Genes: 125382 or 134931

573. Squalene synthase (r869), EC 2.5.1.21
   2 trans,trans-Farnesyl diphosphate + NADPH => NADP+ + 2 Pyrophosphate + Squalene  (cytoplasm)
   Genes: 130900

574. Squalene monooxygenase (r870), EC 1.14.99.7
   NADPH + Oxygen + Squalene => H2O + NADP+ + (S)-2,3-Epoxysqualene  (cytoplasm)
   Genes: 213441

575. 2,3-oxidosqualene-lanosterol cyclase (r871), EC 5.4.99.7
   (S)-2,3-Epoxysqualene <=> Lanosterol  (cytoplasm)
   Genes: 181224 or 189003

576. Cytochrome p450 lanosterol 14A-demethylase (ERG11) (r872)
   Lanosterol + 3 NADPH + 3 Oxygen => 4,4-Dimethyl-5alpha-cholesta-8,14,24-trien-3beta-ol + Formate + 4 H2O + 3 NADP+  (cytoplasm)
   Genes: 55947

577. C-14 sterol reductase (ERG24) (r873)
   4,4-Dimethyl-5alpha-cholesta-8,14,24-trien-3beta-ol + NADPH => 14-Demethyllanosterol + NADP+  (cytoplasm)
   Genes: 51895

578. C-4 sterol methyl oxidase (ERG25) (r874), EC 1.14.13.72
   14-Demethyllanosterol + 3 NADPH + 3 Oxygen => 4-methylcholesta-8,24-diene-3-ol-4-carboxylate + Intracellular protons + 4 H2O + 3 NADP+  (cytoplasm)
   Genes: 44595

579. Amidase (r2354), EC 3.5.1.4
   Intracellular protons + H2O + Propionamide => Ammonium + Propanoate  (cytoplasm)

580. Aldehyde dehydrogenase (NAD+) (r69a), EC 1.2.1.3
   H2O + NAD+ + Propionaldehyde <=> NADH + Propanoate  (cytoplasm)
   Genes: AldA or 57028 or 37719 or 57243 or 40734 or 187856

581. Propanoate:CoA ligase (AMP-forming) (r85), EC 6.2.1.17
   ATP + CoA + Propanoate => AMP + Pyrophosphate + Propanoyl-CoA  (cytoplasm)

582. DtbA PKS (r2093)
   3 Malonyl coenzyme A + Propanoyl-CoA + 2 S-Adenosyl-L-methionine => 6-ethyl-2,4-dihydroxy-3,5-dimethylbenzaldehyde + 3 CO2 + 4 CoA + 2 S-Adenosyl-L-homocysteine  (cytoplasm)
   Genes: dtbA

583. Cyanase (r2358), EC 4.2.1.104
   Cyanate + Intracellular protons + H2O => CO2 + Ammonia  (cytoplasm)
   Genes: 1104880

584. Unknown phosphatase (r2706), EC 3.1.3.104
   5-amino-6-(5-phospho-β-D-ribosylamino)uracil + 2 Intracellular protons + H2O => 5-amino-6-(D-ribitylamino)uracil + Orthophosphate  (cytoplasm)

585. Iron release of ferrichrome (r2821)
   Ferrichrome (iron bound) + 3 Intracellular protons => Ferrichrome (no iron bound); Deferrichrome + Fe3+  (cytoplasm)

586. Prenyltransferase (r2005), EC 2.5.1.1
   trans,trans-Farnesyl diphosphate + (1R,5R,6R)-5-hydroxy-4-methyl-7-oxabicyclo[4.1.0]hept-3-en-2-one => 7-deacetoxyyanuthone A + Pyrophosphate  (cytoplasm)
   Genes: yanG

587. Cytochrome P450 (r2006), EC 1.4.-.-
   7-deacetoxyyanuthone A + NADPH + Oxygen => 22-deacetylyanuthone A + H2O + NADP+  (cytoplasm)
   Genes: yanH

588. O-Mevalon transferase (r2007)
   22-deacetylyanuthone A + Mevalon => H2O + Yanuthone E  (cytoplasm)
   Genes: yanI

589. Oxidase (r2008)
   NADP+ + Yanuthone E <=> NADPH + Yanuthone D  (cytoplasm)
   Genes: yanF

590. Oxidation of yanuthone E (r2630)
   2 NADPH + Oxygen + Yanuthone E => H2O + 2 NADP+ + Yanuthone J  (cytoplasm)

591. Oxidation of 22-deacetylyanuthone A (r2631)
   22-deacetylyanuthone A + NADPH + Oxygen => H2O + NADP+ + Yanuthone H  (cytoplasm)

592. Oxidation of 7-deacetoxyyanuthone A (r2632)
   7-deacetoxyyanuthone A + NADPH + Oxygen => H2O + NADP+ + Yanuthone F  (cytoplasm)

593. Glycosylation of Yanuthone F (r2633)
   alpha-D-Glucose + Yanuthone F => H2O + Yanuthone G  (cytoplasm)

594. Nonaprenyl diphosphate biosynthesis (r2346), EC 2.5.1.84
   Geranyl diphosphate + 7 Isopentenyl diphosphate => all-trans-nonaprenyl diphosphate + 7 Pyrophosphate  (cytoplasm)
   Genes: 1154946

595. tyrosine O-prenyltransferase (r3001), EC 2.5.1.122
   Dimethylallyl diphosphate + D-Tyrosine => 4-O-dimethylallyl-D-tyrosine + Pyrophosphate  (cytoplasm)
   Genes: TyrPT

596. tyrosine O-prenyltransferase (r3002), EC 2.5.1.122
   alpha-methyl-L-tyrosine + Dimethylallyl diphosphate => 2-amino-2-methyl-3-{4-[(3-methylbut-2-en-1-yl)oxy]phenyl}propanoic acid + Pyrophosphate  (cytoplasm)
   Genes: TyrPT

597. tyrosine O-prenyltransferase (r3003), EC 2.5.1.122
   3-fluoro-D-tyrosine + Dimethylallyl diphosphate => (2R)-2-amino-3-{3-fluoro-4-[(3-methylbut-2-en-1-yl)oxy]phenyl}propanoic acid + Pyrophosphate  (cytoplasm)
   Genes: TyrPT

598. tyrosine O-prenyltransferase (r3004), EC 2.5.1.122
   3-fluoro-L-tyrosine + Dimethylallyl diphosphate => (2S)-2-amino-3-{3-fluoro-4-[(3-methylbut-2-en-1-yl)oxy]phenyl}propanoic acid + Pyrophosphate  (cytoplasm)
   Genes: TyrPT

599. tyrosine O-prenyltransferase (r3005), EC 2.5.1.122
   3-iodo-L-tyrosine + Dimethylallyl diphosphate => (2S)-2-amino-3-{3-iodo-4-[(3-methylbut-2-en-1-yl)oxy]phenyl}propanoic acid + Pyrophosphate  (cytoplasm)
   Genes: TyrPT

600. tyrosine O-prenyltransferase (r3006), EC 2.5.1.122
   Dimethylallyl diphosphate + 3,4-Dihydroxy-L-phenylalanine => (2S)-2-amino-3-{3-hydroxy-4-[(3-methylbut-2-en-1-yl)oxy]phenyl}propanoic acid + Pyrophosphate  (cytoplasm)
   Genes: TyrPT

601. tyrosine O-prenyltransferase (r3007), EC 2.5.1.122
   4-Amino-L-phenylalanine + Dimethylallyl diphosphate => (2S)-2-amino-3-{4-[(3-methylbut-2-en-1-yl)amino]phenyl}propanoic acid + Pyrophosphate  (cytoplasm)
   Genes: TyrPT

602. tyrosine O-prenyltransferase (r3008), EC 2.5.1.122
   Dimethylallyl diphosphate + L-Tryptophan => 7-(3-methylbut-2-enyl)-L-tryptophan + Pyrophosphate  (cytoplasm)
   Genes: TyrPT

603. tyrosine O-prenyltransferase (r3009), EC 2.5.1.122
   4-Methyl-L-tryptophan + Dimethylallyl diphosphate => (2S)-2-amino-3-[4-methyl-7-(3-methylbut-2-en-1-yl)-1H-indol-3-yl]propanoic acid + Pyrophosphate  (cytoplasm)
   Genes: TyrPT

604. tyrosine O-prenyltransferase (r3010), EC 2.5.1.122
   4-Methyl-D-tryptophan + Dimethylallyl diphosphate => (2R)-2-amino-3-[4-methyl-7-(3-methylbut-2-en-1-yl)-1H-indol-3-yl]propanoic acid + Pyrophosphate  (cytoplasm)
   Genes: TyrPT

605. Mevalonate oxidase (r2607)
   (R)-Mevalonate + Oxygen => H2O + Mevalon  (cytoplasm)

606. Homogentisate  monooxidase (r980), EC 1.13.12.-
   Homogentisate + Oxygen => CO2 + Gentisate aldehyde + H2O  (cytoplasm)

607. r981, EC 1.2.3.1
   Gentisate aldehyde + H2O + Oxygen => Gentisate + Hydrogen peroxide  (cytoplasm)

608. gentisate 1,2-dioxygenase (r982), EC 1.13.11.4
   Gentisate + Oxygen => 3-Maleylpyruvate  (cytoplasm)
   Genes: 135462 or 125331 or 187293

609. maleylpyruvate isomerase (r983), EC 5.2.1.4
   3-Maleylpyruvate <=> 3-Fumarylpyruvate  (cytoplasm)
   Genes: 1187762

610. Phenylacetate hydroxylase (r393)
   NADPH + Oxygen + Phenylacetate => 4-Hydroxyphenylacetic acid + H2O + NADP+  (cytoplasm)
   Genes: 1124065

611. 4-hydroxyphenylacetic acid monoxygenase (r394), EC 1.14.14.9
   4-Hydroxyphenylacetic acid + NADPH + Oxygen => 4-Hydroxymandelate + H2O + NADP+  (cytoplasm)

612. 4-hydroxymandelate dehydrogenase (r395)
   4-Hydroxymandelate + NADP+ <=> 4-Hydroxybenzoylformate + NADPH  (cytoplasm)
   Genes: 1163767

613. 4-hydroxybenzoylformic acid decarboxylase (r397)
   4-Hydroxybenzoylformate => 4-Hydroxybenzaldehyde + CO2  (cytoplasm)

614. 4-hydroxymandelate dehydrogenase (r396)
   4-Hydroxymandelate + NAD+ => 4-Hydroxybenzoylformate + NADH  (cytoplasm)
   Genes: 1163767

615. phenylacetic acid 3-hydroxylase (r2082)
   NADPH + Oxygen + Phenylacetate => 3-hydroxyphenylacetic acid + H2O + NADP+  (cytoplasm)

616. m-hydroxy phenylacetic acid decarboxylase (r2081)
   3-hydroxyphenylacetic acid => CO2 + m-Cresol  (cytoplasm)

617. m-Cresol hydroxylase (r2002), EC 1.14.13.-
   m-Cresol + NADPH + Oxygen => H2O + NADP+ + Toluquinol  (cytoplasm)
   Genes: yanC

618. putative Dehydrogenase (r2003), EC 1.14.-.-
   NADPH + Oxygen + Toluquinol => H2O + NADP+ + (1S,6R)-3-methyl-7-oxabicyclo[4.1.0]hepta-2,4-diene-2,5-diol  (cytoplasm)
   Genes: yanD and yanE

619. Keto-enol tautomerie (NE7)
   (1S,6R)-3-methyl-7-oxabicyclo[4.1.0]hepta-2,4-diene-2,5-diol <=> (1R,5R,6R)-5-hydroxy-4-methyl-7-oxabicyclo[4.1.0]hept-3-en-2-one  (cytoplasm)

620. m-cresol hydroxylase (r2079)
   m-Cresol + NADPH + Oxygen => 3-hydroxybenzyl alcohol + H2O + NADP+  (cytoplasm)

621. m-hydroxy benzyl alcohol dehydrogenase (r2080)
   3-hydroxybenzyl alcohol + NAD+ <=> 3-hydroxybenzaldehyde + NADH  (cytoplasm)

622. m-hydroxy benzaldehyde dehydrogenase (r2078)
   3-hydroxybenzaldehyde + NADH + Oxygen => 3-Hydroxybenzoate + H2O + NAD+  (cytoplasm)

623. 3-hydroxybenzoate 4-hydroxylase (r1210), EC 1.14.13.23
   3-Hydroxybenzoate + NADPH + Oxygen => H2O + NADP+ + Protocatechuate  (cytoplasm)
   Genes: 37516 or 172555 or 171519 or 51444 or 175996 or 42416

624. 3-hydroxyphenylacetate 6-hydroxylase (r2697), EC 1.14.13.63
   3-hydroxyphenylacetic acid + NADPH + Oxygen => H2O + Homogentisate + NADP+  (cytoplasm)
   Genes: 1227131

625. Aromatic-L-amino-acid decarboxylase; (r1279), EC 4.1.1.28
   L-Phenylalanine => CO2 + Phenylethylamine  (cytoplasm)
   Genes: 1117058

626. Amine monooxygenase (r1280), EC 1.4.3.4
   H2O + Oxygen + Phenylethylamine => Hydrogen peroxide + Ammonia + Phenylacetaldehyde  (cytoplasm)
   Genes: maoN

627. Artificial reaction, chlor left out (r1010)
   4 Acetyl coenzyme A + Malonyl coenzyme A + L-Phenylalanine => 5 CoA + Ochratoxin A  (cytoplasm)
   Genes: yanA

628. Ochratoxin A hydrolysis (r2056)
   H2O + Ochratoxin A => Ochratoxin alpha + L-Phenylalanine  (cytoplasm)
   Genes: OTase

629. Aminoacyl-tRNA synthetase (Phe) (r2407)
   ATP + L-Phenylalanine + Aminoacyl-tRNA (Phe) => Aminoacyl-tRNA (Phe) loaded + AMP + Pyrophosphate  (cytoplasm)
   Genes: 1121650 or 1121191 or 1160742

630. Non-ribosomal peptide synthase (r2670)
   2 L-Phenylalanine + 2 L-Valine => 4 H2O + cyclo-(VVFF)  (cytoplasm)
   Genes: npsE

631. Aminoacyl-tRNA synthetase (Lys) (r2406)
   ATP + L-Lysine + Aminoacyl-tRNA (Lys) => Aminoacyl-tRNA (Lys) loaded + AMP + Pyrophosphate  (cytoplasm)
   Genes: 1149922 or 1160262

632. L-aminoadipate-semialdehyde dehydrogenase (r347), EC 1.2.1.31
   2-aminoadipate + NADPH => 2-aminoadipate-semialdehyde (mitochondrial) + H2O + NADP+  (cytoplasm)
   Genes: 1111100 or 129526 or 194895 or 39114 or 1143382

633. Saccharopine dehydrogenase (NADP+, L-glutamate forming) (r349), EC 1.5.1.10
   2-aminoadipate-semialdehyde (mitochondrial) + L-Glutamate + NADPH <=> H2O + NADP+ + Saccharopine (mitochondrial)  (cytoplasm)
   Genes: 35485 or 1111074

634. L-aminoadipate-semialdehyde dehydrogenase (r348), EC 1.2.1.31
   2-aminoadipate + NADH => 2-aminoadipate-semialdehyde (mitochondrial) + H2O + NAD+  (cytoplasm)
   Genes: 1111100 or 129526 or 194895 or 39114 or 1143382

635. Histidinol phosphatase (r324), EC 3.1.3.15
   H2O + L-Histidinol phosphate => L-Histidinol + Orthophosphate  (cytoplasm)
   Genes: 56528

636. Histidinol dehydrogenase (r325), EC 1.1.1.23
   H2O + L-Histidinol + 2 NAD+ <=> L-Histidine + 2 NADH  (cytoplasm)
   Genes: 56640 or 1182770

637. histidine decarboxylase (r326), EC 4.1.1.22
   L-Histidine => CO2 + Histamine  (cytoplasm)
   Genes: 1117058

638. histamine N-acetyltransferase (r327)
   Acetyl coenzyme A + Histamine <=> CoA + N-Acetylhistamine  (cytoplasm)

639. 4-amino-5-hydroxymethyl-2-methylpyrimidine phosphate synthase (r2325)
   L-Histidine + Pyridoxal 5-phosphate => 3-Oxopropanoic acid + 4-amino-2-methyl-5-phosphooxymethylpyrimidine  (cytoplasm)
   Genes: nmtA

640. Aminoacyl-tRNA synthetase (His) (r2418)
   ATP + L-Histidine + Aminoacyl-tRNA (His) => Aminoacyl-tRNA (His) loaded + AMP + Pyrophosphate  (cytoplasm)
   Genes: 1117666

641. Histidine ammonia-lyase (r2649), EC 4.3.1.3
   L-Histidine => Ammonia + trans-urocanic acid  (cytoplasm)
   Genes: 1081809 or 1126626 or 1129833

642. 1-pyrroline-5-carboxylate dehydrogenase (r412), EC 1.5.1.12
   L-Glutamate + NADH <=> L-Glutamate 5-semialdehyde + H2O + NAD+  (cytoplasm)
   Genes: 52149 or 181275 or 1112302

643. Non enzymatic reaction (NE4)
   L-Glutamate 5-semialdehyde <=> H2O + (S)-1-Pyrroline-5-carboxylate  (cytoplasm)

644. Pyrroline-5-carboxylate reductase (r413), EC 1.5.1.2
   NADPH + (S)-1-Pyrroline-5-carboxylate <=> NADP+ + L-Proline  (cytoplasm)
   Genes: 136532 or 36398 or 57044

645. Aminoacyl-tRNA synthetase (Pro) (r2415)
   ATP + L-Proline + Aminoacyl-tRNA (Pro) => Aminoacyl-tRNA (Pro) loaded + AMP + Pyrophosphate  (cytoplasm)
   Genes: 1143965

646. 1-pyrroline-5-carboxylate dehydrogenase (r416), EC 1.5.1.12
   2 H2O + NAD+ + (S)-1-Pyrroline-5-carboxylate <=> L-Glutamate + NADH  (cytoplasm)
   Genes: 52149 or 181275 or 1112302

647. Gamma-glutamyl kinase, glutamate kinase (r414), EC 2.7.2.11
   ATP + L-Glutamate => ADP + alpha-D-Glutamyl phosphate  (cytoplasm)
   Genes: 124391

648. Aminoacyl-tRNA synthetase (Glu) (r2404)
   ATP + L-Glutamate + Aminoacyl-tRNA (Glu) => Aminoacyl-tRNA (Glu) loaded + AMP + Pyrophosphate  (cytoplasm)
   Genes: 1099729 or 1184033

649. Unknown phosphatase (r2384)
   H2O + Pyridoxal 5-phosphate => Orthophosphate + Pyridoxal  (cytoplasm)

650. Pyridoxal kinase (r2385), EC 2.7.1.35
   ATP + Pyridoxal => ADP + Pyridoxal 5-phosphate  (cytoplasm)
   Genes: 1142558

651. Uroporphyrinogen decarboxylase (r2019), EC 4.1.1.37
   Uroporphyrinogen III => 4 CO2 + Coproporphyrinogen III  (cytoplasm)
   Genes: 1162554

652. 3' - 5' bisphosphate nucleotidase (r905), EC 3.1.3.7
   H2O + Adenosine 3',5'-bisphosphate => AMP + Orthophosphate  (cytoplasm)
   Genes: 208912

653. pynA PKS and pynI (r1934)
   Acetyl coenzyme A + 6 Malonyl coenzyme A + 7 NADPH + L-Serine => 6 CO2 + 7 CoA + 6 H2O + 7 NADP+ + Pyranonigrin J  (cytoplasm)
   Genes: pynI and pynA

654. Methylation of pyronanogrin J (r1935)
   S-Adenosyl-L-methionine + Pyranonigrin J => S-Adenosyl-L-homocysteine + Pyranonigrin I  (cytoplasm)
   Genes: pynC

655. Cyclization of pyranonigrin I (r1936)
   2 NADPH + Oxygen + Pyranonigrin I => 4 Intracellular protons + H2O + 2 NADP+ + Pyranonigrin H  (cytoplasm)
   Genes: pynG and pynD

656. Dehydration of pyranonigrin H (r1938)
   Pyranonigrin H => H2O + Pyranonigrin E  (cytoplasm)
   Genes: pynH

657. Reduction of pyraginone E (r1939)
   NADPH + Pyranonigrin E => NADP+ + Pyranonigrin G  (cytoplasm)
   Genes: pynE

658. Oxidation of pyraginone G (r1940)
   NADP+ + Pyranonigrin G => NADPH + Pyranonigrin E  (cytoplasm)
   Genes: pynB

659. Cyclization of pyranonigrin J (r1937)
   2 NADPH + Oxygen + Pyranonigrin J => 4 Intracellular protons + H2O + 2 NADP+ + De-methyl pyranonigrin H  (cytoplasm)
   Genes: pynG and pynD

660. Dehydration of de-metyhl pyranonigrin H (r1941)
   De-methyl pyranonigrin H => H2O + De-methyl pyranonigrin E  (cytoplasm)
   Genes: pynH or pynE

661. Reduction of de-methyl pyranonigrin E (r1942)
   NADPH + De-methyl pyranonigrin E => NADP+ + Pyranonigrin K  (cytoplasm)
   Genes: pynE

662. Aminoacyl-tRNA synthetase (Ser) (r2401)
   ATP + L-Serine + Aminoacyl-tRNA (Ser) => Aminoacyl-tRNA (Ser) loaded + AMP + Pyrophosphate  (cytoplasm)
   Genes: 1185987

663. Anthranilate synthase (trpC) (r381), EC 4.1.3.27
   Chorismate + L-Glutamine => Anthranilate + L-Glutamate + Pyruvate  (cytoplasm)
   Genes: trpC

664. Hydroxylation of antrhanilic acid (r2055)
   Anthranilate + NADPH + Oxygen => H2O + 3-Hydroxyanthranilate + NADP+  (cytoplasm)

665. 3-Hydroxyanthranilat-3,4-Dioxygenase (r2058), EC 1.13.11.6
   3-Hydroxyanthranilate + Oxygen => H2O + Quinolinate  (cytoplasm)
   Genes: 1109378

666. Phosphoribosylpyrophosphate amidotransferase/amidophosphoribosyltransferase (r424), EC 2.4.2.14
   L-Glutamine + H2O + 5-Phospho-alpha-D-ribose 1-diphosphate => L-Glutamate + Pyrophosphate + 5-Phosphoribosylamine  (cytoplasm)
   Genes: 129349

667. Glycinamide ribotide synthetase and aminoimidazole ribotide synthetase/phosphoribosylamine-glycine ligase (r425), EC 6.3.4.13
   ATP + Glycine + 5-Phosphoribosylamine => ADP + 5'-Phosphoribosylglycinamide + Orthophosphate  (cytoplasm)
   Genes: 53390

668. Phosphoribosylglycinamide formyltransferase (r426), EC 2.1.2.2
   10-Formyltetrahydrofolate + 5'-Phosphoribosylglycinamide <=> 5'-Phosphoribosyl-N-formylglycinamide + Tetrahydrofolate  (cytoplasm)
   Genes: 36764

669. 5'-phosphoribosylformyl glycinamidine synthetase (r427), EC 6.3.5.3
   ATP + 5'-Phosphoribosyl-N-formylglycinamide + L-Glutamine + H2O => ADP + 2-(Formamido)-N1-(5'-phosphoribosyl)acetamidine + L-Glutamate + Orthophosphate  (cytoplasm)
   Genes: 37283

670. Phosphoribosylformylglycinamide cyclo-ligase (r428), EC 6.3.3.1
   ATP + 2-(Formamido)-N1-(5'-phosphoribosyl)acetamidine => ADP + Aminoimidazole ribotide + Orthophosphate  (cytoplasm)
   Genes: 53390

671. Phosphoribosylaminoimidazole carboxylase (Ade2 homolog) (r429), EC 4.1.1.21
   Aminoimidazole ribotide + CO2 => 1-(5-Phospho-D-ribosyl)-5-amino-4-imidazolecarboxylate  (cytoplasm)
   Genes: 55358

672. Phosphoribosyl amino imidazolesuccinocarbozamide synthetase (Ade1 homolog) (r430), EC 6.3.2.6
   L-Aspartate + ATP + 1-(5-Phospho-D-ribosyl)-5-amino-4-imidazolecarboxylate => ADP + Orthophosphate + 1-(5'-Phosphoribosyl)-5-amino-4-(N-succinocarboxamide)-imidazole  (cytoplasm)
   Genes: 48145

673. GMP synthase (r441), EC 6.3.5.2
   ATP + L-Glutamine + H2O + Xanthosine 5'-phosphate => AMP + L-Glutamate + GMP + Pyrophosphate  (cytoplasm)
   Genes: 37616

674. Carbamoyl-phosphate synthetase, aspartate transcarbamylase, and glutamine amidotransferase (r479), EC 6.3.5.5
   2 ATP + CO2 + L-Glutamine + 2 H2O => 2 ADP + Carbamoyl phosphate + L-Glutamate + Orthophosphate  (cytoplasm)
   Genes: 53574 and 53574 and 54890

675. Aspartate-carbamoyltransferase (r480), EC 2.1.3.2
   L-Aspartate + Carbamoyl phosphate => N-Carbamoyl-L-aspartate + Orthophosphate  (cytoplasm)
   Genes: 55738

676. Dihydroorotase (r481), EC 3.5.2.3
   N-Carbamoyl-L-aspartate <=> (S)-Dihydroorotate + H2O  (cytoplasm)
   Genes: 205639 or 55738

677. Dihydroorotate dehydrogenase (r482), EC 1.3.3.1
   (S)-Dihydroorotate + Oxygen => Hydrogen peroxide + Orotate  (cytoplasm)
   Genes: 36779

678. Orotate phosphoribosyltransferase 1 (r483), EC 2.4.2.10
   Orotate + 5-Phospho-alpha-D-ribose 1-diphosphate => Orotidine 5'-phosphate + Pyrophosphate  (cytoplasm)
   Genes: 55173

679. Orotidine-5'-phosphate decarboxylase (pyrA) (r484), EC 4.1.1.23
   Orotidine 5'-phosphate => CO2 + UMP  (cytoplasm)
   Genes: pyrG

680. CTP synthase (r488), EC 6.3.4.2
   ATP + L-Glutamine + H2O + UTP => ADP + CTP + L-Glutamate + Orthophosphate  (cytoplasm)
   Genes: 57431

681. Nucleoside-diphosphate kinase (r490), EC 2.7.4.6
   ADP + CTP <=> ATP + CDP  (cytoplasm)
   Genes: 212435

682. Adenylate kinase (r491), EC 2.7.4.3
   AMP + CTP <=> ADP + CDP  (cytoplasm)
   Genes: 46678 or adk1

683. Cytidylate kinase (r492), EC 2.7.4.14
   ADP + CDP <=> ATP + CMP  (cytoplasm)
   Genes: 50815

684. Dolichol kinase (r2182), EC 2.7.1.108
   CTP + Dolichol => CDP + Dolichyl phosphate  (cytoplasm)
   Genes: 1126586

685. Aminoacyl-tRNA synthetase (Gln) (r2413)
   ATP + L-Glutamine + Aminoacyl-tRNA (Gln) => Aminoacyl-tRNA (Gln) loaded + AMP + Pyrophosphate  (cytoplasm)
   Genes: 1159558

686. L-amino acid oxidase (r265), EC 1.4.3.2
   L-Aspartate + H2O + Oxygen => Hydrogen peroxide + Ammonia + Oxaloacetate  (cytoplasm)
   Genes: 176790

687. Tartrate dehydratase (r135), EC 4.2.1.32
   Tartrate <=> H2O + Oxaloacetate  (cytoplasm)

688. Citrate synthase (r31), EC 2.3.3.1
   Acetyl coenzyme A + H2O + Oxaloacetate => Citrate + CoA  (cytoplasm)
   Genes: citB

689. ATP:citrate oxaloacetate-lyase ((pro-3S)-CH2COO- ->acetyl-CoA) (ATP-dephosphorylating) subunit 2 (r50a), EC 2.3.3.8
   ATP + Citrate + CoA => Acetyl coenzyme A + ADP + Oxaloacetate + Orthophosphate  (cytoplasm)
   Genes: acl2 and acl1

690. vanillin synthase (r1270), EC 4.1.2.41
   4-Hydroxy-3-methoxyphenyl-beta-hydroxypropanoyl-CoA <=> Acetyl coenzyme A + Vanillin  (cytoplasm)

691. homoserine O-acetyltransferase (r355), EC 2.3.1.31
   Acetyl coenzyme A + L-Homoserine <=> CoA + O-Acetyl-L-homoserine  (cytoplasm)
   Genes: 1136710

692. Acetyl-CoA C-acetyltransferase, acetoacetyl-CoA thiolase (r671), EC 2.3.1.9
   2 Acetyl coenzyme A => Acetoacetyl coenzyme A + CoA  (cytoplasm)
   Genes: 214441

693. 6-MSA synthase (r2000)
   Acetyl coenzyme A + 3 Malonyl coenzyme A + NADPH => 6-Methylsalicylic acid + 3 CO2 + 4 CoA + H2O + NADP+  (cytoplasm)
   Genes: yanA

694. 6-MSA decarboxylase (r2001), EC 4.1.1.52
   6-Methylsalicylic acid => CO2 + m-Cresol  (cytoplasm)
   Genes: yanB

695. Carnitine O-acetyltransferase (r1906), EC 2.3.1.7
   Acetyl coenzyme A + Carnitine <=> Acetyl-carnitine + CoA  (cytoplasm)
   Genes: 1169072

696. PKS producing 4,7-Dihydroxy-5-methylcoumarin (r1908)
   Acetyl coenzyme A + 4 Malonyl coenzyme A <=> 4,7-Dihydroxy-5-methylcoumarin + 5 CoA  (cytoplasm)
   Genes: ktnS

697. Methylation of 4,7-dihydroxy-5-methylcoumarin (r1909)
   4,7-Dihydroxy-5-methylcoumarin + S-Adenosyl-L-methionine => 7-Hydroxy-4-methoxy-5-methylcoumarin + S-Adenosyl-L-homocysteine  (cytoplasm)
   Genes: ktnB

698. Orlandin synthesis (r1910)
   2 7-Hydroxy-4-methoxy-5-methylcoumarin <=> Orlandin  (cytoplasm)
   Genes: ktnC

699. Demethylkotanin synthesis (r1912)
   Orlandin + S-Adenosyl-L-methionine => Demethylkotanin + S-Adenosyl-L-homocysteine  (cytoplasm)

700. Kotanin synthesis (r1911)
   Demethylkotanin + S-Adenosyl-L-methionine => (+)-kotanin + S-Adenosyl-L-homocysteine  (cytoplasm)

701. albA PKS (r1926)
   Acetyl coenzyme A + 6 Malonyl coenzyme A => 6 CO2 + 7 CoA + H2O + Common intermediate in naphtha-gamma-pyrone and melanine synthesis  (cytoplasm)
   Genes: 1099701

702. Cyclization to YWA1 (NE9)
   Common intermediate in naphtha-gamma-pyrone and melanine synthesis <=> YWA1  (cytoplasm)

703. Aurasperone B synthesis (r1928)
   NADP+ + 4 S-Adenosyl-L-methionine + 2 YWA1 => NADPH + 4 S-Adenosyl-L-homocysteine + Aurasperone B  (cytoplasm)

704. Dehydration of Aurasperone B to Fonsecinone C (r1929)
   Aurasperone B => H2O + Fonsecinone C  (cytoplasm)

705. Dehydration of Aurasperone B to Fonsecinone B (r1930)
   Aurasperone B => H2O + Fonsecinone B  (cytoplasm)

706. Dehydration of Aurasperone B to Aurasperone A (r1931)
   Aurasperone B => 2 H2O + Aurasperone A  (cytoplasm)